Pathway: Streptomycin biosynthesis - Corynebacterium pseudotuberculosis PAT10
KEGG pathway cpz00521
Organism: Corynebacterium pseudotuberculosis PAT10 (Prokaryotes > Bacteria > Actinomycetota > Corynebacterium)
Genes are placed on KEGG's reference pathway by orthology. The organism may not use every step.
Class: Metabolism > Biosynthesis of other secondary metabolites

Streptomycin is an aminocyclitol-aminoglycoside antibiotic produced by Streptomyces griseus. Streptomycin consists of aminocyclitol (streptidine), 6-deoxyhexose (streptose), and N-methyl-L-glucosamine moieties, which are formed by independent biosynthetic pathways. All of the moieties are derived from D-glucose. The streptidine moiety is synthesized via myo-inositol, which is then oxidized at C-1 and transaminated to give scyllo-inosamine. After phosphorylation, the compound is transamidinated by arginine. The same procedure is repeated at the C-3 position. The streptose moiety is made from D-glucose via a dTDP-glucose pathway. The exact biosynthetic route for the N-methyl-L-glucosamine moiety is unknown, though the biosynthetic gene cluster have been proposed.

[dTDP-L-Rha biosynthesis, Glc-1P => dTDP-L-Rha (module M00793, complete in this genome)]
(1) D-Glucose 1-phosphate => dTDP-glucose. dTTP + D-Glucose 1-phosphate <=> Diphosphate + dTDP-glucose (R02328, EC 2.7.7.24). Catalysed by glucose-1-phosphate thymidylyltransferase: rfbA (CpPAT10_0238).
(2) dTDP-glucose => dTDP-4-oxo-6-deoxy-D-glucose. dTDP-glucose <=> dTDP-4-oxo-6-deoxy-D-glucose + H2O (R06513, EC 4.2.1.46). Catalysed by dTDP-glucose 4,6-dehydratase: rmlB (CpPAT10_0240).
(3) dTDP-4-oxo-6-deoxy-D-glucose <=> dTDP-4-dehydro-beta-L-rhamnose (R06514, EC 5.1.3.13). Catalysed by dTDP-4-dehydrorhamnose 3,5-epimerase/reductase: rmlD (CpPAT10_0239).
(4) dTDP-4-dehydro-beta-L-rhamnose => dTDP-L-rhamnose. dTDP-L-rhamnose + NADP+ <=> dTDP-4-dehydro-beta-L-rhamnose + NADPH + H+ (R02777, EC 1.1.1.133). Catalysed by dTDP-4-dehydrorhamnose 3,5-epimerase/reductase: rmlD.

[Further reactions]
  D-Glucose 1-phosphate <=> D-Glucose 6-phosphate (R08639, EC 5.4.2.2). Catalysed by phosphoglucomutase: pgm1 (CpPAT10_1690).
  D-Glucose 6-phosphate <=> 1D-myo-Inositol 3-phosphate (R07324, EC 5.5.1.4). Catalysed by myo-inositol-1-phosphate synthase: ino1 (CpPAT10_0067).
  1D-myo-Inositol 3-phosphate => myo-Inositol. 1D-myo-Inositol 3-phosphate + H2O <=> myo-Inositol + Orthophosphate (R01187, EC 3.1.3.25). Catalysed by myo-inositol-1(or 4)-monophosphatase: impA (CpPAT10_1351).
  D-Glucose => D-Glucose 6-phosphate. ATP + D-Glucose <=> ADP + D-Glucose 6-phosphate (R00299, EC 2.7.1.2). Catalysed by glucokinase: glk (CpPAT10_1413), nanK (CpPAT10_2066).

[Compounds on the reference map, across all species]
D-Glucose; D-Glucose 6-phosphate; D-Glucose 1-phosphate; myo-Inositol; Streptomycin; dTDP-4-dehydro-beta-L-rhamnose; 2,4,6/3,5-Pentahydroxycyclohexanone; dTDP-glucose; Streptidine 6-phosphate; Streptomycin 6-phosphate; 1-Amino-1-deoxy-scyllo-inositol; Dihydrostreptomycin 6-phosphate; 1-Amino-1-deoxy-scyllo-inositol 4-phosphate; 1-Guanidino-1-deoxy-scyllo-inositol 4-phosphate; 1D-1-Guanidino-3-amino-1,3-dideoxy-scyllo-inositol; dTDP-L-rhamnose; dTDP-L-dihydrostreptose; 1D-myo-Inositol 3-phosphate; 1-Guanidino-1-deoxy-scyllo-inositol; 1D-1-Guanidino-1-deoxy-3-dehydro-scyllo-inositol; O-(1->4)-alpha-L-Dihydrostreptosyl-streptidine 6-phosphate; NDP-N-methyl-L-glucosamine; N1-Amidinostreptamine 6-phosphate; dTDP-4-oxo-6-deoxy-D-glucose

[Modules complete in this genome]
  dTDP-L-Rha biosynthesis, Glc-1P => dTDP-L-Rha (M00793)

[Related pathways]
  Polyketide sugar unit biosynthesis
